1496.17319.PATRIC.KEGGprot.bhi (csbl/cdifficile_diet_interactions): Chloroalkane and chloroalkene degradation
Organism: an organism or community that the file does not name
8 reactions and 8 genes.
The model file names no subsystems; reactions are grouped by the subsystem or pathway that their identifiers have in BiGG, VMH, KEGG or MetaCyc, so a group may be only a fragment of its pathway.
Gene identifiers with a prefix, such as cdf:CD630_03340, appear to be sequence matches in KEGG and can belong to other species.

1. cis-3-Chloro-2-propene-1-ol:NAD+ oxidoreductase, EC 1.1.1.1
   cis-3-Chloro-2-propene-1-ol + NAD <-> cis-3-Chloroallyl aldehyde + NADH + H+  (cytosol)
   Genes: cdf:CD630_03340 or pdc:CDIF630_03250 or toc:Toce_0214 or pdc:CDIF630_03291

2. rxn06890, EC 1.2.1.3
   H2O + cis-3-Chloroallyl aldehyde -> cis-3-Chloroacrylic acid + 3 H+  (cytosol)
   Genes: cdf:CD630_22060

3. Reduced Ferredoxin:Acetylene Oxidoreductase (Atp-Hydrolysing), EC 1.18.6.1
   Ethyne + H2O + ATP + H+ + Reducedferredoxin <-> Ethylene + ADP + Phosphate + Oxidizedferredoxin  (cytosol)
   Genes: mzi:HWN40_01995

4. Formaldehyde dehydrogenase, EC 1.2.1.46
   H2O + NAD + Formaldehyde <-> NADH + Formate + 2 H+  (cytosol)
   Genes: malk:MalAC0309_0109

5. Chloroacetaldehyde:NAD+ oxidoreductase, EC 1.2.1.-, 1.2.1.3
   2-Chloroethanal + H2O + NAD <-> Chloroacetic acid + NADH + 2 H+  (cytosol)
   Genes: cdf:CD630_22060

6. rxn03790, EC 1.97.1.8
   PCE + H+ <-> TCE + Cl-  (cytosol)
   Genes: shal:SHALO_1495

7. rxn03792, EC 1.97.1.8
   TCE + H+ <-> cis-1,2-Dichloroethene + Cl-  (cytosol)
   Genes: shal:SHALO_1495

8. rxn03791, EC 1.97.1.8
   H+ + TCE <-> trans-1,2-Dichloroethene + Cl-  (cytosol)
   Genes: shal:SHALO_1495